# Degradation of aromatic compounds - Aurantimicrobium minutum
KEGG pathway amin01220
Organism: Aurantimicrobium minutum (Prokaryotes > Bacteria > Actinomycetota > Aurantimicrobium)
Derived from the reference map by orthology, which does not show that the pathway is active here.
Only part of this genome's gene assignments is listed here.
Class: Pathway map

## Reactions
- 2-Hydroxymuconate semialdehyde => 2-Hydroxymuconate. 2-Hydroxymuconate semialdehyde + NAD+ + H2O <=> 2-Hydroxymuconate + NADH + H+ (R02762, EC 1.2.1.85). Catalysed by aminomuconate-semialdehyde/2-hydroxymuconate-6-semialdehyde dehydrogenase: AUMI_10070.
- 2-Hydroxy-5-methyl-cis,cis-muconic semialdehyde => 2-Hydroxy-5-methyl-cis,cis-muconate. 2-Hydroxy-5-methyl-cis,cis-muconic semialdehyde + NAD+ + H2O <=> 2-Hydroxy-5-methyl-cis,cis-muconate + NADH + H+ (R05353, EC 1.2.1.85). Catalysed by aminomuconate-semialdehyde/2-hydroxymuconate-6-semialdehyde dehydrogenase: AUMI_10070.
- trans-Cinnamate => cis-3-(3-Carboxyethenyl)-3,5-cyclohexadiene-1,2-diol. trans-Cinnamate + Oxygen + NADH + H+ <=> cis-3-(3-Carboxyethenyl)-3,5-cyclohexadiene-1,2-diol + NAD+ (R06783, EC 1.14.12.19). Catalysed by 3-phenylpropionate/trans-cinnamate dioxygenase ferredoxin reductase component: AUMI_19500; 3-phenylpropionate/trans-cinnamate dioxygenase ferredoxin component: AUMI_14210.
- 3,4-Dihydroxyphenylacetate => 2-Hydroxy-5-carboxymethylmuconate semialdehyde. 3,4-Dihydroxyphenylacetate + Oxygen <=> 2-Hydroxy-5-carboxymethylmuconate semialdehyde (R03303, EC 1.13.11.15). Catalysed by 3,4-dihydroxyphenylacetate 2,3-dioxygenase: AUMI_10080.
- 2-Hydroxy-5-carboxymethylmuconate semialdehyde => 5-Carboxymethyl-2-hydroxymuconate. 2-Hydroxy-5-carboxymethylmuconate semialdehyde + NAD+ + H2O <=> 5-Carboxymethyl-2-hydroxymuconate + NADH + H+ (R04418, EC 1.1.1.312). Catalysed by 2-hydroxy-4-carboxymuconate semialdehyde hemiacetal dehydrogenase: AUMI_19370.
- 2-Oxo-2,3-dihydrofuran-5-acetate => 3-Oxoadipate. 2-Oxo-2,3-dihydrofuran-5-acetate + H2O <=> 3-Oxoadipate (R02991, EC 3.1.1.24). Catalysed by 3-oxoadipate enol-lactonase: AUMI_19610.
- 4-Hydroxybenzoate => 3,4-Dihydroxybenzoate. 4-Hydroxybenzoate + Oxygen + NADPH + H+ <=> 3,4-Dihydroxybenzoate + NADP+ + H2O (R01298, EC 1.14.13.2). Catalysed by p-hydroxybenzoate 3-monooxygenase: AUMI_19460.
- 2-Hydroxy-5-carboxymethylmuconate semialdehyde => 5-Carboxymethyl-2-hydroxymuconate. 2-Hydroxy-5-carboxymethylmuconate semialdehyde + NADP+ + H2O <=> 5-Carboxymethyl-2-hydroxymuconate + NADPH + H+ (R04419, EC 1.1.1.312). Catalysed by 2-hydroxy-4-carboxymuconate semialdehyde hemiacetal dehydrogenase: AUMI_19370.
- Phenylpropanoate => cis-3-(Carboxy-ethyl)-3,5-cyclo-hexadiene-1,2-diol. Phenylpropanoate + Oxygen + NADH + H+ <=> cis-3-(Carboxy-ethyl)-3,5-cyclo-hexadiene-1,2-diol + NAD+ (R06782, EC 1.14.12.19). Catalysed by 3-phenylpropionate/trans-cinnamate dioxygenase ferredoxin reductase component: AUMI_19500; 3-phenylpropionate/trans-cinnamate dioxygenase ferredoxin component: AUMI_14210.
- 1-Hydroxymethylnaphthalene => 1-Naphthaldehyde. 1-Hydroxymethylnaphthalene + NAD+ <=> 1-Naphthaldehyde + NADH + H+ (R06917, EC 1.1.1.1). Catalysed by alcohol dehydrogenase, propanol-preferring: AUMI_115740.
- (2-Naphthyl)methanol => 2-Naphthaldehyde. (2-Naphthyl)methanol + NAD+ <=> 2-Naphthaldehyde + NADH + H+ (R06927, EC 1.1.1.1). Catalysed by alcohol dehydrogenase, propanol-preferring: AUMI_115740.
